trehalose degradation II (cytosolic) in an organism or community that the file does not name
Subsystem of filtered-Reactions.tbl (DriesClose/Validation-PaRMMoSaHN), a genome-scale metabolic model of an organism or community that the file does not name. It holds 3 reactions and 1 gene.

1. ATP:D-glucose 6-phosphotransferase (rxn00216_c0), EC 2.7.1.1, 2.7.1.2
   D-Glucose + ATP -> H+ + ADP + D-glucose-6-phosphate  (cytosol)
   Genes: KDHFCO_11945

2. ATP:beta-D-glucose 6-phosphotransferase (rxn01169_c0), EC 2.7.1.1, 2.7.1.2
   beta-D-Glucose + ATP -> H+ + ADP + beta-D-Glucose 6-phosphate  (cytosol)
   Genes: KDHFCO_11945

3. ATP:alpha-D-glucose 6-phosphotransferase (rxn15249_c0), EC 2.7.1.1, 2.7.1.2
   ATP + ALPHA-D-GLUCOSE -> H+ + ADP + 6-O-phosphonato-alpha-D-glucopyranose  (cytosol)
   Genes: KDHFCO_11945